Fructose and mannose metabolism in Saccharomyces cerevisiae S288C
Subsystem of The Consensus Genome-Scale Metabolic Model of Yeast (hongzhonglu/digital_cell_course), a genome-scale metabolic model of Saccharomyces cerevisiae S288C. It holds 7 reactions and 7 genes.

- D-mannose 1-phosphate + GTP + H+ => diphosphate + GDP-alpha-D-mannose in the cytoplasm. mannose-1-phosphate guanylyltransferase (EC 2.7.7.13), encoded by PSA1 [YDL055C].
- D-mannose 1-phosphate <=> D-mannose 6-phosphate in the cytoplasm. phosphomannomutase (EC 5.4.2.8), encoded by SEC53 [YFL045C].
- D-mannose 6-phosphate <=> D-fructose 6-phosphate in the cytoplasm. mannose-6-phosphate isomerase (EC 5.3.1.8), encoded by PMI40 [YER003C]. alternative MetaNetX ID MNXR124423 (PR #220)
- ATP + D-fructose 1-phosphate => ADP + D-fructose 1,6-bisphosphate + H+ in the cytoplasm. fructose-1-phosphate kinase, no gene assigned.
- ATP + beta-D-Fructose 6-phosphate => ADP + beta-D-fructose 2,6-bisphosphate + H+ in the cytoplasm. ATP:D-fructose-6-phosphate 2-phosphotransferase (EC 2.7.1.105, 3.1.3.46), encoded by YLR345W. added after new annotation (PR #142)
- beta-D-fructose 2,6-bisphosphate + H2O => D-fructose 6-phosphate + phosphate in the cytoplasm. fructose-2,6-bisphosphate 2-phosphatase (EC 3.1.3.46), encoded by YLR345W or FBP26 [YJL155C].
- ATP + D-glyceraldehyde => ADP + glyceraldehyde 3-phosphate + H+ in the cytoplasm. D-glyceraldehyde kinase (EC 2.7.1.28), encoded by DAK1 [YML070W] or DAK2 [YFL053W]. New rxns from databases curation (PR #304)

Genes: YLR345W, FBP26, PSA1, PMI40, SEC53, DAK1, DAK2